Pseudomonas putida KT2440 merged with RP_model_1_4 (brsynth/rptools): metacyc:L-citrulline biosynthesis
Organism: Pseudomonas putida KT2440
5 reactions and 5 genes.

1. R1D91677F, EC 1.4.1.13, 1.4.7.1, 3.5.1.2, 3.5.1.38, 4.3.3.6, 6.3.4.2, 6.3.5.2, 6.3.5.4, 6.3.5.5
   H2O + L-glutamine -> NH4(+) + L-glutamate  (cytoplasm)
   Genes: ASPQ_PSEPK

2. RBA1EB653, EC 2.7.2.11
   ATP + L-glutamate -> L-gamma-glutamyl phosphate(2-) + ADP  (cytoplasm)
   Genes: PROB_PSEPK

3. R83963088, EC 1.2.1.41
   H(+) + L-gamma-glutamyl phosphate(2-) + NADPH -> L-glutamate 5-semialdehyde + NADP(+) + phosphate  (cytoplasm)
   Genes: PROA_PSEPK

4. RF471B1E2
   H(+) + 1-pyrroline-5-carboxylate + H2O <-> L-glutamate 5-semialdehyde  (cytoplasm)

5. R70ADAFAA, EC 2.1.3.3
   carbamoyl phosphate + L-ornithine <-> H(+) + L-citrulline + phosphate  (cytoplasm)
   Genes: OTCC_PSEPK or OTC_PSEPK

Genes: ASPQ_PSEPK, OTCC_PSEPK, OTC_PSEPK, PROA_PSEPK, PROB_PSEPK